Path2Models BMID000000142694: Thiamine metabolism
Organism: Synechocystis sp. PCC 6803
8 reactions and 11 genes.
The model assigns no subsystems; reactions are grouped by the KEGG pathway of their KEGG reaction, so a group may be only a fragment of its pathway. Arrows are two-way because the pipeline did not curate directions.

- L-cysteine zwitterion + [Enzyme]-cysteine ⇌ L-alanine zwitterion + [Enzyme]-S-sulfanylcysteine in the intracellular. L-cysteine:[ThiI] sulfurtransferase (EC 2.8.1.7), encoded by MYO_11000 or MYO_121650 or MYO_126080 or MYO_2230.
- 4-amino-5-hydroxymethyl-2-methylpyrimidine ⇌ 5-amino-1-(5-phosphonato-D-ribosyl)imidazol-3-ium in the intracellular. R03472, encoded by MYO_127200.
- H(+) + 2-Methyl-4-amino-5-hydroxymethylpyrimidine diphosphate + 4-methyl-5-(2-phosphonatooxyethyl)thiazole(2-) ⇌ diphosphate(3-) + thiamine(1+) monophosphate(2-) in the intracellular. 2-methyl-4-amino-5-hydroxymethylpyrimidine-diphosphate:4-methyl-5-(2-phosphoethyl)-thiazole 2-methyl-4-aminopyridine-5-methenyltransferase (EC 2.5.1.3), encoded by MYO_14110 or MetaCyc_GJOT_412_MONOMER.
- ATP + thiamine(1+) monophosphate(2-) ⇌ ADP + Thiamine diphosphate in the intracellular. ATP:thiamin-phosphate phosphotransferase (EC 2.7.4.16), encoded by MYO_12260 or MetaCyc_GJOT_227_MONOMER.
- H2O + Thiamine diphosphate ⇌ H(+) + thiamine(1+) monophosphate(2-) + phosphate in the intracellular. Thiamin diphosphate phosphohydrolase (EC 3.6.1.15), encoded by MYO_12260.
- H(+) + pyruvate + D-glyceraldehyde 3-phosphate ⇌ CO(2) + 1-deoxy-D-xylulose 5-phosphate(2-) in the intracellular. 1-Deoxy-D-xylulose-5-phosphate pyruvate-lyase (carboxylating) (EC 2.2.1.7), encoded by MYO_15190 or MetaCyc_GJOT_520_MONOMER.
- 2-(2-carboxy-4-methylthiazol-5-yl)ethyl phosphate ⇌ (R,Z)- 2-(2-carboxy-4-methylthiazol-5(2H)-ylidene)ethyl phosphate in the intracellular. 2-(2-carboxy-4-methylthiazol-5-yl)ethyl phosphate isomerase (EC 5.3.99.10), encoded by MetaCyc_GJOT_412_MONOMER.
- H(+) + ADP + 4-methyl-5-(2-phosphonatooxyethyl)thiazole(2-) ⇌ ATP + 5-(2-hydroxyethyl)-4-methylthiazole in the intracellular. ATP:4-methyl-5-(2-hydroxyethyl)-thiazole 2-phosphotransferase (EC 2.7.1.50), encoded by MetaCyc_GJOT_412_MONOMER.

Genes: MYO_12260, MetaCyc_GJOT_227_MONOMER, MYO_11000, MYO_121650, MYO_126080, MYO_2230, MYO_127200, MYO_14110, MetaCyc_GJOT_412_MONOMER, MYO_15190, MetaCyc_GJOT_520_MONOMER